Nucleotides and nucleic acids in Algibacter alginicilyticus HZ22
Subsystem of EMBL GEMs Algibacter alginicilyticus HZ22, a genome-scale metabolic model of Algibacter alginicilyticus HZ22. It holds 4 reactions and 4 genes.
The model file names no subsystems; reactions are grouped by the subsystem or pathway that their identifiers have in BiGG, VMH, KEGG or MetaCyc, so a group may be only a fragment of its pathway.

1. 3  nucleotidase  3  AMP (3NUCLE1), EC 3.1.3.6
   H2O + 3'-AMP => Adenosine + Phosphate  (cytosol)
   Genes: WP_054730891.1

2. Deoxycytidine kinase (ADADir), EC 2.7.1.145, 2.7.1.213, 2.7.1.74
   ATP + Deoxycytidine => ADP + DCMP + H+  (cytosol)
   Genes: WP_054727131.1

3. Deoxyinosine kinase (DINSK)
   ATP + Deoxyinosine => ADP + DIMP  (cytosol)
   Genes: WP_054729141.1

4. Phosphoribosylaminoimidazole synthetase (PRAIS_1), EC 6.3.3.1
   ATP + 2-(Formamido)-N1-(5-phospho-D-ribosyl)acetamidine => ADP + 5-amino-1-(5-phospho-D-ribosyl)imidazole + H+ + Phosphate  (cytosol)
   Genes: WP_054731169.1